AAA023D18_SEED_model (joshamilton/Hamilton_acI_2017): Purine metabolism
Organism: an organism or community that the file does not name
27 reactions and 11 genes.
The model file names no subsystems; reactions are grouped by the subsystem or pathway that their identifiers have in BiGG, VMH, KEGG or MetaCyc, so a group may be only a fragment of its pathway.

- Deoxyadenosine + H+ + H2O => NH3 + Deoxyinosine in the cytosol_0. Deoxyadenosine aminohydrolase (EC 3.5.4.4), encoded by AAA023D18_CDS_1163 or AAA023D18_CDS_741.
- H+ + Deoxyinosine + Phosphate <=> HYXN + deoxyribose-1-phosphate in the cytosol_0. Deoxyinosine:orthophosphate ribosyltransferase (EC 2.4.2.4), encoded by AAA023D18_CDS_1158.
- HYXN + PRPP => IMP + PPi in the cytosol_0. IMP:pyrophosphate phosphoribosyltransferase (EC 2.4.2.8), encoded by AAA023D18_CDS_766.
- IMP + H2O + NAD <=> H+ + XMP + NADH in the cytosol_0. IMP:NAD+ oxidoreductase (EC 1.1.1.205), encoded by AAA023D18_CDS_776.
- IMP + L-Aspartate + GTP => 2 H+ + Phosphate + Adenylosuccinate + GDP in the cytosol_0. IMP:L-aspartate ligase (GDP-forming) (EC 6.3.4.4), encoded by AAA023D18_CDS_885.
- Adenylosuccinate <=> AMP + Fumarate in the cytosol_0. N6-(1,2-Dicarboxyethyl)AMP AMP-lyase (EC 4.3.2.2), encoded by AAA023D18_CDS_886.
- SAICAR <=> AICAR + Fumarate in the cytosol_0. 1-(5'-Phosphoribosyl)-5-amino-4-(N-succinocarboxamide)-imidazole (EC 4.3.2.2), encoded by AAA023D18_CDS_886.
- Inosine + H+ + Phosphate <=> Ribose 1-phosphate + HYXN in the cytosol_0. inosine:orthophosphate ribosyltransferase (EC 2.4.2.15), encoded by AAA023D18_CDS_1158.
- H+ + Xanthosine + Phosphate <=> Ribose 1-phosphate + XAN in the cytosol_0. Xanthosine:orthophosphate ribosyltransferase (EC 2.4.2.1), encoded by AAA023D18_CDS_1158.
- XAN + PRPP => XMP + PPi in the cytosol_0. XMP:pyrophosphate phosphoribosyltransferase (EC 2.4.2.22), encoded by AAA023D18_CDS_766.
- H+ + Adenosine + Phosphate <=> Ribose 1-phosphate + Adenine in the cytosol_0. Adenosine:orthophosphate ribosyltransferase (EC 2.4.2.1), encoded by AAA023D18_CDS_1158.
- Deoxyadenosine + H+ + Phosphate <=> Adenine + deoxyribose-1-phosphate in the cytosol_0. Deoxyadenosine:orthophosphate ribosyltransferase (EC 2.4.2.4), encoded by AAA023D18_CDS_1158.
- H+ + Phosphate + Deoxyguanosine <=> Guanine + deoxyribose-1-phosphate in the cytosol_0. Deoxyguanosine:orthophosphate ribosyltransferase (EC 2.4.2.4), encoded by AAA023D18_CDS_1158.
- Guanine + PRPP => GMP + PPi in the cytosol_0. GMP:pyrophosphate phosphoribosyltransferase (EC 2.4.2.7), encoded by AAA023D18_CDS_766.
- ATP + GMP <=> ADP + GDP in the cytosol_0. ATP:(d)GMP phosphotransferase (EC 2.7.4.8), encoded by AAA023D18_CDS_1420.
- H+ + Phosphate + Guanosine <=> Ribose 1-phosphate + Guanine in the cytosol_0. guanosine:orthophosphate ribosyltransferase (EC 2.4.2.15), encoded by AAA023D18_CDS_1158.
- ATP + dADP <=> dATP + ADP in the cytosol_0. ATP:nucleoside-diphosphate phosphatransferase (EC 2.7.4.6), encoded by AAA023D18_CDS_1467.
- H+ + H2O + Adenosine => Inosine + NH3 in the cytosol_0. Adenosine aminohydrolase (EC 3.5.4.4), encoded by AAA023D18_CDS_1163 or AAA023D18_CDS_741.
- ATP + IDP <=> ITP + ADP in the cytosol_0. ATP:nucleoside-diphosphate phosphatransferase (EC 2.7.4.6), encoded by AAA023D18_CDS_1467.
- 5'-Phosphoribosyl-4-carboxy-5-aminoimidazole + H+ => CO2 + AIR in the cytosol_0. 1-(5-Phospho-D-ribosyl)-5-amino-4-imidazolecarboxylate carboxy-lyase (EC 4.1.1.21), encoded by AAA023D18_CDS_1156.
- dGMP + ATP <=> dGDP + ADP in the cytosol_0. ATP:(d)GMP phosphotransferase (EC 2.7.4.8), encoded by AAA023D18_CDS_1420.
- ATP + dGDP <=> dGTP + ADP in the cytosol_0. ATP:nucleoside-diphosphate phosphatransferase (EC 2.7.4.6), encoded by AAA023D18_CDS_1467.
- dGTP + H2O <=> H+ + Deoxyguanosine + Triphosphate in the cytosol_0. dGTP triphosphohydrolase (EC 3.1.5.1), encoded by AAA023D18_CDS_907.
- ATP + GDP <=> GTP + ADP in the cytosol_0. ATP:nucleoside-diphosphate phosphatransferase (EC 2.7.4.6), encoded by AAA023D18_CDS_1467.
- ATP + H2O => H+ + Phosphate + ADP in the cytosol_0. ATP phosphohydrolase (protein-secreting) (EC 3.6.3.50), encoded by unknown gene.
- H+ + 5-Hydroxy-2-oxo-4-ureido-2,5-dihydro-1H-imidazole-5-carboxylate => CO2 + (R)-Allantoin in the cytosol_0. rxn04457, encoded by unknown gene.
- H+ + 5-Hydroxy-2-oxo-4-ureido-2,5-dihydro-1H-imidazole-5-carboxylate => Allantoin + CO2 in the cytosol_0. rxn04456 (EC 4.1.1.-), encoded by unknown gene.